A KEGG organism pathway
Organism: Nocardioides coralli (Prokaryotes > Bacteria > Actinomycetota > Nocardioides) (part 3 of 7)
Derived from the reference map by orthology, which does not show that the pathway is active here.

[Reaction sequence 39 (genes listed for only part of it)]
Step 16: 3-Oxodecanoyl-CoA <=> Octanoyl-CoA + Acetyl-CoA. Reaction R03778. No gene is listed for this step.
Step 17: Octanoyl-CoA <=> trans-Oct-2-enoyl-CoA. Octanoyl-CoA + FAD <=> trans-Oct-2-enoyl-CoA + FADH2 (R03777, EC 1.3.3.6, 1.3.8.7, 1.3.8.8). Catalysed by acyl-CoA oxidase: K6T13_01435; acyl-CoA dehydrogenase: K6T13_08880, K6T13_16540, K6T13_16610; long-chain-acyl-CoA dehydrogenase: K6T13_04040, K6T13_09655.
Step 18: trans-Oct-2-enoyl-CoA <=> (S)-3-Hydroxyoctanoyl-CoA. (S)-3-Hydroxyoctanoyl-CoA <=> trans-Oct-2-enoyl-CoA + H2O (R04746, EC 4.2.1.17). Catalysed by enoyl-CoA hydratase: K6T13_05310, K6T13_06050; 3-hydroxyacyl-CoA dehydrogenase / enoyl-CoA hydratase / 3-hydroxybutyryl-CoA epimerase: K6T13_16635.
Step 19: (S)-3-Hydroxyoctanoyl-CoA <=> 3-Oxooctanoyl-CoA. (S)-3-Hydroxyoctanoyl-CoA + NAD+ <=> 3-Oxooctanoyl-CoA + NADH + H+ (R04745, EC 1.1.1.35). Catalysed by 3-hydroxyacyl-CoA dehydrogenase / enoyl-CoA hydratase / 3-hydroxybutyryl-CoA epimerase: K6T13_16635.
Step 20: 3-Oxooctanoyl-CoA <=> Hexanoyl-CoA + Acetyl-CoA. Reaction R04747. No gene is listed for this step.
Step 21: Hexanoyl-CoA <=> trans-Hex-2-enoyl-CoA. Hexanoyl-CoA + FAD <=> trans-Hex-2-enoyl-CoA + FADH2 (R04751, EC 1.3.3.6, 1.3.8.7, 1.3.8.8). Catalysed by acyl-CoA oxidase: K6T13_01435; acyl-CoA dehydrogenase: K6T13_08880, K6T13_16540, K6T13_16610; long-chain-acyl-CoA dehydrogenase: K6T13_04040, K6T13_09655.
Step 22: trans-Hex-2-enoyl-CoA <=> (S)-Hydroxyhexanoyl-CoA. (S)-Hydroxyhexanoyl-CoA <=> trans-Hex-2-enoyl-CoA + H2O (R04749, EC 4.2.1.17). Catalysed by enoyl-CoA hydratase: K6T13_05310, K6T13_06050; 3-hydroxyacyl-CoA dehydrogenase / enoyl-CoA hydratase / 3-hydroxybutyryl-CoA epimerase: K6T13_16635.
Step 23: (S)-Hydroxyhexanoyl-CoA <=> 3-Oxohexanoyl-CoA. (S)-Hydroxyhexanoyl-CoA + NAD+ <=> 3-Oxohexanoyl-CoA + NADH + H+ (R04748, EC 1.1.1.35). Catalysed by 3-hydroxyacyl-CoA dehydrogenase / enoyl-CoA hydratase / 3-hydroxybutyryl-CoA epimerase: K6T13_16635.
Step 24: 3-Oxohexanoyl-CoA <=> Butanoyl-CoA + Acetyl-CoA. Acetyl-CoA + Butanoyl-CoA <=> CoA + 3-Oxohexanoyl-CoA (R01177, EC 2.3.1.9). Catalysed by acetyl-CoA C-acetyltransferase: K6T13_02635, K6T13_05965, K6T13_08300, K6T13_12585, K6T13_16640.
Step 25: Butanoyl-CoA <=> Crotonoyl-CoA. Butanoyl-CoA + FAD <=> FADH2 + Crotonoyl-CoA (R01175, EC 1.3.3.6, 1.3.8.7). Catalysed by acyl-CoA oxidase: K6T13_01435; acyl-CoA dehydrogenase: K6T13_08880, K6T13_16540, K6T13_16610.
Step 26: Crotonoyl-CoA <=> (S)-3-Hydroxybutanoyl-CoA. (S)-3-Hydroxybutanoyl-CoA <=> Crotonoyl-CoA + H2O (R03026, EC 4.2.1.17). Catalysed by enoyl-CoA hydratase: K6T13_05310, K6T13_06050; 3-hydroxyacyl-CoA dehydrogenase / enoyl-CoA hydratase / 3-hydroxybutyryl-CoA epimerase: K6T13_16635.
Step 27: (S)-3-Hydroxybutanoyl-CoA <=> Acetoacetyl-CoA. (S)-3-Hydroxybutanoyl-CoA + NAD+ <=> Acetoacetyl-CoA + NADH + H+ (R01975, EC 1.1.1.35). Catalysed by 3-hydroxyacyl-CoA dehydrogenase / enoyl-CoA hydratase / 3-hydroxybutyryl-CoA epimerase: K6T13_16635.
Step 28: Acetoacetyl-CoA <=> Acetyl-CoA. 2 Acetyl-CoA <=> CoA + Acetoacetyl-CoA (R00238, EC 2.3.1.9). Catalysed by acetyl-CoA C-acetyltransferase: K6T13_02635, K6T13_05965, K6T13_08300, K6T13_12585, K6T13_16640.

[Reaction sequence 40 (genes listed for only part of it)]
Step 1: Acetyl-CoA <=> Pyruvate. Reaction R01196 (K6T13_01990, K6T13_01985), as in the alternative to steps 1-3 of reaction sequence 32.
Step 2: Pyruvate <=> Phosphoenolpyruvate. ATP + Pyruvate + Orthophosphate <=> AMP + Phosphoenolpyruvate + Diphosphate (R00206, EC 2.7.9.1). Catalysed by pyruvate, orthophosphate dikinase: ppdK (K6T13_02565), ppdK (K6T13_06010).
Step 3: Phosphoenolpyruvate <=> Oxaloacetate. Reaction R00345. No gene is listed for this step.
  Alternative to steps 2-3: Pyruvate <=> Oxaloacetate. ATP + Pyruvate + HCO3- <=> ADP + Orthophosphate + Oxaloacetate (R00344, EC 6.4.1.1). Catalysed by pyruvate carboxylase: K6T13_04545.
Step 4: Oxaloacetate <=> (S)-Malate. Reaction R00342 (K6T13_04165), as in step 10 of reaction sequence 1.
Step 5: (S)-Malate <=> Fumarate. Reaction R01082 (K6T13_13795, K6T13_13810), as in step 9 of reaction sequence 1.
Step 6: Fumarate <=> Succinate. Reaction R02164 (K6T13_04245, K6T13_04295, K6T13_04240, K6T13_04300, K6T13_04250), as in step 8 of reaction sequence 1.
Step 7: Succinate <=> Succinyl-CoA. Reaction R00405 (sucD, sucC), as in step 7 of reaction sequence 1.
Step 8: Succinyl-CoA <=> 2-Oxoglutarate. Reaction R01197 (K6T13_01990, K6T13_01985), as in the alternative to steps 4-5 of reaction sequence 1.
Step 9: 2-Oxoglutarate <=> Isocitrate. Reaction R00267 (K6T13_04175), as in step 3 of reaction sequence 1.
Step 10: Isocitrate <=> cis-Aconitate. Reaction R01900 (K6T13_08145), as in step 2 of reaction sequence 1.
Step 11: cis-Aconitate <=> Citrate. Reaction R01325 (K6T13_08145), as in step 2 of reaction sequence 1.
Step 12: Citrate <=> (3S)-Citryl-CoA. Reaction R01322. No gene is listed for this step.
Step 13: (3S)-Citryl-CoA <=> Oxaloacetate + Acetyl-CoA. Reaction R00354. No gene is listed for this step.

[Reaction sequence 41 (genes listed for only part of it)]
Step 1: L-Glutamate <=> L-Glutamyl-tRNA(Glu). tRNA(Glu) + L-Glutamate + ATP <=> L-Glutamyl-tRNA(Glu) + Diphosphate + AMP (R05578, EC 6.1.1.17). Catalysed by glutamyl-tRNA synthetase: gltX (K6T13_11960).
Step 2: L-Glutamyl-tRNA(Glu) <=> (S)-4-Amino-5-oxopentanoate. Reaction R04109 (K6T13_01740), as in step 1 of reaction sequence 10.
Step 3: (S)-4-Amino-5-oxopentanoate <=> 5-Aminolevulinate. Reaction R02272 (hemL, K6T13_14430), as in step 2 of reaction sequence 10.
Step 4: 5-Aminolevulinate <=> Porphobilinogen. Reaction R00036 (hemB), as in step 3 of reaction sequence 10.
Step 5: Porphobilinogen <=> Hydroxymethylbilane. Reaction R00084 (hemC), as in step 4 of reaction sequence 10.
Step 6: Hydroxymethylbilane <=> Uroporphyrinogen III. Reaction R03165 (K6T13_01750), as in step 5 of reaction sequence 10.
Step 7: Uroporphyrinogen III <=> Coproporphyrinogen III. Reaction R03197 (hemE), as in step 6 of reaction sequence 10.
Step 8: Coproporphyrinogen III <=> Protoporphyrinogen IX. Reaction R03220 or R06895. No gene is listed for this step.
Step 9: Protoporphyrinogen IX <=> Protoporphyrin. Protoporphyrinogen IX + 3 Oxygen <=> Protoporphyrin + 3 Hydrogen peroxide (R03222, EC 1.3.3.4). Catalysed by protoporphyrinogen/coproporphyrinogen III oxidase: hemG.
Step 10: Protoporphyrin <=> Heme. Protoporphyrin + Fe2+ <=> Heme + 2 H+ (R00310, EC 4.98.1.1). Catalysed by protoporphyrin/coproporphyrin ferrochelatase: K6T13_10035.

[Reaction sequence 42 (genes listed for only part of it)]
Step 1: GTP <=> 2,5-Diamino-6-(5-phospho-D-ribosylamino)pyrimidin-4(3H)-one. GTP + 4 H2O <=> Formate + 2,5-Diamino-6-(5-phospho-D-ribosylamino)pyrimidin-4(3H)-one + 2 Orthophosphate (R00425, EC 3.5.4.25). Catalysed by 3,4-dihydroxy 2-butanone 4-phosphate synthase / GTP cyclohydrolase II: K6T13_07800.
Step 2: 2,5-Diamino-6-(5-phospho-D-ribosylamino)pyrimidin-4(3H)-one <=> 5-Amino-6-(5'-phosphoribosylamino)uracil. 2,5-Diamino-6-(5-phospho-D-ribosylamino)pyrimidin-4(3H)-one + H2O <=> 5-Amino-6-(5'-phosphoribosylamino)uracil + Ammonia (R03459, EC 3.5.4.26). Catalysed by diaminohydroxyphosphoribosylaminopyrimidine deaminase / 5-amino-6-(5-phosphoribosylamino)uracil reductase: ribD (K6T13_07785).
Step 3: 5-Amino-6-(5'-phosphoribosylamino)uracil <=> 5-Amino-6-(5'-phospho-D-ribitylamino)uracil. 5-Amino-6-(5'-phospho-D-ribitylamino)uracil + NADP+ <=> 5-Amino-6-(5'-phosphoribosylamino)uracil + NADPH + H+ (R03458, EC 1.1.1.193). Catalysed by diaminohydroxyphosphoribosylaminopyrimidine deaminase / 5-amino-6-(5-phosphoribosylamino)uracil reductase: ribD.
Step 4: 5-Amino-6-(5'-phospho-D-ribitylamino)uracil <=> 5-Amino-6-(1-D-ribitylamino)uracil. Reaction R07280. No gene is listed for this step.
Step 5: New starting compound: D-Ribulose 5-phosphate <=> L-3,4-Dihydroxybutan-2-one 4-phosphate. D-Ribulose 5-phosphate <=> L-3,4-Dihydroxybutan-2-one 4-phosphate + Formate (R07281, EC 4.1.99.12). Catalysed by 3,4-dihydroxy 2-butanone 4-phosphate synthase / GTP cyclohydrolase II: K6T13_07800.
Step 6: 5-Amino-6-(1-D-ribitylamino)uracil + L-3,4-Dihydroxybutan-2-one 4-phosphate <=> 6,7-Dimethyl-8-(D-ribityl)lumazine. 5-Amino-6-(1-D-ribitylamino)uracil + L-3,4-Dihydroxybutan-2-one 4-phosphate <=> 6,7-Dimethyl-8-(D-ribityl)lumazine + 2 H2O + Orthophosphate (R04457, EC 2.5.1.78). Catalysed by 6,7-dimethyl-8-ribityllumazine synthase: ribH (K6T13_07805).
Step 7: 6,7-Dimethyl-8-(D-ribityl)lumazine <=> Riboflavin. 2 6,7-Dimethyl-8-(D-ribityl)lumazine <=> Riboflavin + 5-Amino-6-(1-D-ribitylamino)uracil (R00066, EC 2.5.1.9). Catalysed by riboflavin synthase: K6T13_07790.
Step 8: Riboflavin <=> FMN. ATP + Riboflavin <=> ADP + FMN (R00549, EC 2.7.1.26). Catalysed by riboflavin kinase / FMN adenylyltransferase: K6T13_11330.
Step 9: FMN <=> FAD. ATP + FMN <=> Diphosphate + FAD (R00161, EC 2.7.7.2). Catalysed by riboflavin kinase / FMN adenylyltransferase: K6T13_11330.

[Reaction sequence 43]
Step 1: ADP <=> dADP. dADP + Thioredoxin disulfide + H2O <=> Thioredoxin + ADP (R02017, EC 1.17.4.1). Catalysed by ribonucleoside-diphosphate reductase alpha chain: K6T13_03015.
Step 2: dADP <=> dATP. ATP + dADP <=> ADP + dATP (R01137, EC 2.7.4.6). Catalysed by nucleoside-diphosphate kinase: ndk.
Step 3: New starting compound: GDP <=> dGDP. dGDP + Thioredoxin disulfide + H2O <=> GDP + Thioredoxin (R02019, EC 1.17.4.1). Catalysed by ribonucleoside-diphosphate reductase alpha chain: K6T13_03015.
Step 4: dGDP <=> dGTP. ATP + dGDP <=> ADP + dGTP (R01857, EC 2.7.4.6). Catalysed by nucleoside-diphosphate kinase: ndk.
Step 5: New starting compound: CDP <=> dCDP. dCDP + Thioredoxin disulfide + H2O <=> Thioredoxin + CDP (R02024, EC 1.17.4.1). Catalysed by ribonucleoside-diphosphate reductase alpha chain: K6T13_03015.
Step 6: dCDP <=> dCTP. ATP + dCDP <=> ADP + dCTP (R02326, EC 2.7.4.6). Catalysed by nucleoside-diphosphate kinase: ndk.
Step 7: New starting compound: UDP <=> dUDP. dUDP + Thioredoxin disulfide + H2O <=> Thioredoxin + UDP (R02018, EC 1.17.4.1). Catalysed by ribonucleoside-diphosphate reductase alpha chain: K6T13_03015.
Step 8: dUDP <=> dUTP. ATP + dUDP <=> ADP + dUTP (R02331, EC 2.7.4.6). Catalysed by nucleoside-diphosphate kinase: ndk.

[Reaction sequence 44 (genes listed for only part of it)]
Step 1: L-Leucine <=> 4-Methyl-2-oxopentanoate. L-Leucine + 2-Oxoglutarate <=> 4-Methyl-2-oxopentanoate + L-Glutamate (R01090, EC 2.6.1.42). Catalysed by branched-chain amino acid aminotransferase: K6T13_07365, K6T13_07670, K6T13_12040.
Step 2: 4-Methyl-2-oxopentanoate + Enzyme N6-(lipoyl)lysine => [Dihydrolipoyllysine-residue (2-methylpropanoyl)transferase] S-(3-methylbutanoyl)dihydrolipoyllysine. 4-Methyl-2-oxopentanoate + Thiamin diphosphate <=> 3-Methyl-1-hydroxybutyl-ThPP + CO2 (R07601, EC 1.2.4.4). Catalysed by 2-oxoisovalerate dehydrogenase E1 component subunit alpha: pdhA (K6T13_16320); 2-oxoisovalerate dehydrogenase E1 component subunit beta: K6T13_16315. Then: 3-Methyl-1-hydroxybutyl-ThPP + Enzyme N6-(lipoyl)lysine <=> [Dihydrolipoyllysine-residue (2-methylpropanoyl)transferase] S-(3-methylbutanoyl)dihydrolipoyllysine + Thiamin diphosphate (R07602, EC 1.2.4.4). Catalysed by 2-oxoisovalerate dehydrogenase E1 component subunit alpha: pdhA; 2-oxoisovalerate dehydrogenase E1 component subunit beta: K6T13_16315.
Step 3: [Dihydrolipoyllysine-residue (2-methylpropanoyl)transferase] S-(3-methylbutanoyl)dihydrolipoyllysine <=> 3-Methylbutanoyl-CoA + Enzyme N6-(dihydrolipoyl)lysine. 3-Methylbutanoyl-CoA + Enzyme N6-(dihydrolipoyl)lysine <=> CoA + [Dihydrolipoyllysine-residue (2-methylpropanoyl)transferase] S-(3-methylbutanoyl)dihydrolipoyllysine (R04097, EC 2.3.1.168). Catalysed by 2-oxoisovalerate dehydrogenase E2 component (dihydrolipoyl transacylase): K6T13_16310.
Step 4: Enzyme N6-(dihydrolipoyl)lysine <=> Enzyme N6-(lipoyl)lysine. Reaction R07618 (lpdA), as in step 6 of reaction sequence 1.
Step 5: From the product of step 3: 3-Methylbutanoyl-CoA <=> 3-Methylcrotonyl-CoA. 3-Methylbutanoyl-CoA + FAD <=> 3-Methylcrotonyl-CoA + FADH2 (R04095, EC 1.3.8.7). Catalysed by acyl-CoA dehydrogenase: K6T13_08880, K6T13_16540, K6T13_16610.
Step 6: 3-Methylcrotonyl-CoA <=> 3-Methylglutaconyl-CoA. ATP + 3-Methylcrotonyl-CoA + HCO3- <=> ADP + Orthophosphate + 3-Methylglutaconyl-CoA (R04138, EC 6.4.1.4). Catalysed by 3-methylcrotonyl-CoA carboxylase beta subunit: K6T13_00485.
Step 7: 3-Methylglutaconyl-CoA <=> (S)-3-Hydroxy-3-methylglutaryl-CoA. Reaction R02085. No gene is listed for this step.
Step 8: (S)-3-Hydroxy-3-methylglutaryl-CoA <=> Acetoacetate. (S)-3-Hydroxy-3-methylglutaryl-CoA <=> Acetyl-CoA + Acetoacetate (R01360, EC 4.1.3.4). Catalysed by hydroxymethylglutaryl-CoA lyase: K6T13_00495.

[Reaction sequence 45 (genes listed for only part of it)]
Step 1: Cob(II)yrinate a,c diamide <=> Adenosyl cobyrinate a,c diamide. 2 ATP + 2 Cob(II)yrinate a,c diamide + [Reduced NADPH---hemoprotein reductase] <=> 2 Triphosphate + 2 Adenosyl cobyrinate a,c diamide + [Oxidized NADPH---hemoprotein reductase] (R12184, EC 2.5.1.17). Catalysed by cob(I)alamin adenosyltransferase: K6T13_05860.
Step 2: Adenosyl cobyrinate a,c diamide <=> Adenosyl cobyrinate hexaamide. Adenosyl cobyrinate a,c diamide + 4 L-Glutamine + 4 ATP + 4 H2O <=> Adenosyl cobyrinate hexaamide + 4 L-Glutamate + 4 Orthophosphate + 4 ADP (R05225, EC 6.3.5.10). Catalysed by adenosylcobyric acid synthase: K6T13_12220.
Step 3: Adenosyl cobyrinate hexaamide <=> Adenosyl cobinamide. Reaction R07302. No gene is listed for this step.
Step 4: Adenosyl cobinamide <=> Adenosyl cobinamide phosphate. Adenosyl cobinamide + ATP <=> Adenosyl cobinamide phosphate + ADP (R05221, EC 2.7.1.156). Catalysed by adenosylcobinamide kinase / adenosylcobinamide-phosphate guanylyltransferase: K6T13_12200. Alternatively: Adenosyl cobinamide + GTP <=> Adenosyl cobinamide phosphate + GDP (R06558, EC 2.7.1.156). Catalysed by adenosylcobinamide kinase / adenosylcobinamide-phosphate guanylyltransferase: K6T13_12200.
Step 5: Adenosyl cobinamide phosphate <=> Adenosine-GDP-cobinamide. Adenosyl cobinamide phosphate + GTP <=> Adenosine-GDP-cobinamide + Diphosphate (R05222, EC 2.7.7.62). Catalysed by adenosylcobinamide kinase / adenosylcobinamide-phosphate guanylyltransferase: K6T13_12200.
Step 6: New starting compound: Dimethylbenzimidazole <=> N1-(5-Phospho-alpha-D-ribosyl)-5,6-dimethylbenzimidazole. Nicotinate D-ribonucleotide + Dimethylbenzimidazole <=> Nicotinate + N1-(5-Phospho-alpha-D-ribosyl)-5,6-dimethylbenzimidazole + H+ (R04148, EC 2.4.2.21). Catalysed by nicotinate-nucleotide--dimethylbenzimidazole phosphoribosyltransferase: cobT (K6T13_12195).
Step 7: N1-(5-Phospho-alpha-D-ribosyl)-5,6-dimethylbenzimidazole <=> alpha-Ribazole. N1-(5-Phospho-alpha-D-ribosyl)-5,6-dimethylbenzimidazole + H2O <=> alpha-Ribazole + Orthophosphate (R04594, EC 3.1.3.73). Catalysed by ribonuclease H / adenosylcobalamin/alpha-ribazole phosphatase: K6T13_06655.
Step 8: Adenosine-GDP-cobinamide + alpha-Ribazole <=> Cobamide coenzyme. Cobamide coenzyme + GMP <=> Adenosine-GDP-cobinamide + alpha-Ribazole (R05223, EC 2.7.8.26). Catalysed by adenosylcobinamide-GDP ribazoletransferase: K6T13_12190.

[Reaction sequence 46 (genes listed for only part of it)]
Step 1: D-Glyceraldehyde 3-phosphate + Pyruvate <=> 1-Deoxy-D-xylulose 5-phosphate. Pyruvate + D-Glyceraldehyde 3-phosphate <=> 1-Deoxy-D-xylulose 5-phosphate + CO2 (R05636, EC 2.2.1.7). Catalysed by 1-deoxy-D-xylulose-5-phosphate synthase: dxs (K6T13_08270).
Step 2: 1-Deoxy-D-xylulose 5-phosphate <=> 2-C-Methyl-D-erythritol 4-phosphate. 2-C-Methyl-D-erythritol 4-phosphate + NADP+ <=> 1-Deoxy-D-xylulose 5-phosphate + NADPH + H+ (R05688, EC 1.1.1.267). Catalysed by 1-deoxy-D-xylulose-5-phosphate reductoisomerase: dxr (K6T13_11405).
Step 3: 2-C-Methyl-D-erythritol 4-phosphate <=> 4-(Cytidine 5'-diphospho)-2-C-methyl-D-erythritol. 2-C-Methyl-D-erythritol 4-phosphate + CTP <=> 4-(Cytidine 5'-diphospho)-2-C-methyl-D-erythritol + Diphosphate (R05633, EC 2.7.7.60). Catalysed by 2-C-methyl-D-erythritol 4-phosphate cytidylyltransferase: ispD (K6T13_01535).
Step 4: 4-(Cytidine 5'-diphospho)-2-C-methyl-D-erythritol <=> 2-Phospho-4-(cytidine 5'-diphospho)-2-C-methyl-D-erythritol. 4-(Cytidine 5'-diphospho)-2-C-methyl-D-erythritol + ATP <=> 2-Phospho-4-(cytidine 5'-diphospho)-2-C-methyl-D-erythritol + ADP (R05634, EC 2.7.1.148). Catalysed by 4-diphosphocytidyl-2-C-methyl-D-erythritol kinase: K6T13_02665.
Step 5: 2-Phospho-4-(cytidine 5'-diphospho)-2-C-methyl-D-erythritol <=> 2-C-Methyl-D-erythritol 2,4-cyclodiphosphate. 2-Phospho-4-(cytidine 5'-diphospho)-2-C-methyl-D-erythritol <=> 2-C-Methyl-D-erythritol 2,4-cyclodiphosphate + CMP (R05637, EC 4.6.1.12). Catalysed by 2-C-methyl-D-erythritol 2,4-cyclodiphosphate synthase: ispF (K6T13_14905).
Step 6: 2-C-Methyl-D-erythritol 2,4-cyclodiphosphate <=> 1-Hydroxy-2-methyl-2-butenyl 4-diphosphate. 2-C-Methyl-D-erythritol 2,4-cyclodiphosphate + 2 Reduced ferredoxin <=> 1-Hydroxy-2-methyl-2-butenyl 4-diphosphate + H2O + 2 Oxidized ferredoxin (R08689, EC 1.17.7.1). Catalysed by (E)-4-hydroxy-3-methylbut-2-enyl-diphosphate synthase: ispG (K6T13_11395). Alternatively: 1-Hydroxy-2-methyl-2-butenyl 4-diphosphate + H2O + Oxidized flavodoxin <=> 2-C-Methyl-D-erythritol 2,4-cyclodiphosphate + Reduced flavodoxin (R10859, EC 1.17.7.3). Catalysed by (E)-4-hydroxy-3-methylbut-2-enyl-diphosphate synthase: ispG.
Step 7: 1-Hydroxy-2-methyl-2-butenyl 4-diphosphate <=> Isopentenyl diphosphate. 1-Hydroxy-2-methyl-2-butenyl 4-diphosphate + 2 Reduced ferredoxin + 2 H+ <=> Isopentenyl diphosphate + 2 Oxidized ferredoxin + H2O (R05884, EC 1.17.7.4). Catalysed by 4-hydroxy-3-methylbut-2-en-1-yl diphosphate reductase: K6T13_13675.
Step 8: Isopentenyl diphosphate <=> Dimethylallyl diphosphate. Reaction R01123. No gene is listed for this step.

[Reaction sequence 47]
Step 1: L-Glutamine <=> Carbamoyl phosphate. 2 ATP + L-Glutamine + HCO3- + H2O <=> 2 ADP + Orthophosphate + L-Glutamate + Carbamoyl phosphate (R00575, EC 6.3.5.5). Catalysed by carbamoyl-phosphate synthase large subunit: carB (K6T13_07690); carbamoyl-phosphate synthase small subunit: carA (K6T13_07685).
Step 2: Carbamoyl phosphate <=> N-Carbamoyl-L-aspartate. Carbamoyl phosphate + L-Aspartate <=> Orthophosphate + N-Carbamoyl-L-aspartate (R01397, EC 2.1.3.2). Catalysed by aspartate carbamoyltransferase catalytic subunit: K6T13_07655.
Step 3: N-Carbamoyl-L-aspartate <=> (S)-Dihydroorotate. (S)-Dihydroorotate + H2O <=> N-Carbamoyl-L-aspartate (R01993, EC 3.5.2.3). Catalysed by dihydroorotase: K6T13_07660.
Step 4: (S)-Dihydroorotate <=> Orotate. (S)-Dihydroorotate + Quinone <=> Orotate + Hydroquinone (R01868, EC 1.3.5.2). Catalysed by dihydroorotate dehydrogenase: K6T13_07695. Alternatively: (S)-Dihydroorotate + NAD+ <=> Orotate + H+ + NADH (R01869, EC 1.3.1.14). Catalysed by dihydroorotate dehydrogenase electron transfer subunit: K6T13_07700; dihydroorotate dehydrogenase (NAD+) catalytic subunit: K6T13_07705.
Step 5: Orotate + 5-Phospho-alpha-D-ribose 1-diphosphate <=> Orotidine 5'-phosphate. Orotidine 5'-phosphate + Diphosphate <=> Orotate + 5-Phospho-alpha-D-ribose 1-diphosphate (R01870, EC 2.4.2.10). Catalysed by orotate phosphoribosyltransferase: pyrE (K6T13_15680).
Step 6: Orotidine 5'-phosphate <=> UMP. Orotidine 5'-phosphate <=> UMP + CO2 (R00965, EC 4.1.1.23). Catalysed by orotidine-5'-phosphate decarboxylase: pyrF (K6T13_07710).

[Reaction sequence 48 (genes listed for only part of it)]
Step 1: Chorismate <=> Isochorismate (R01717, EC 5.4.4.2). Catalysed by menaquinone-specific isochorismate synthase: K6T13_01880.
Step 2: Isochorismate <=> 2-Succinyl-5-enolpyruvyl-6-hydroxy-3-cyclohexene-1-carboxylate. Isochorismate + 2-Oxoglutarate <=> 2-Succinyl-5-enolpyruvyl-6-hydroxy-3-cyclohexene-1-carboxylate + CO2 (R08165, EC 2.2.1.9). Catalysed by 2-succinyl-5-enolpyruvyl-6-hydroxy-3-cyclohexene-1-carboxylate synthase: menD (K6T13_01845).
Step 3: 2-Succinyl-5-enolpyruvyl-6-hydroxy-3-cyclohexene-1-carboxylate <=> (1R,6R)-6-Hydroxy-2-succinylcyclohexa-2,4-diene-1-carboxylate. Reaction R08166. No gene is listed for this step.
Step 4: (1R,6R)-6-Hydroxy-2-succinylcyclohexa-2,4-diene-1-carboxylate <=> 2-Succinylbenzoate. 2-Succinylbenzoate + H2O <=> (1R,6R)-6-Hydroxy-2-succinylcyclohexa-2,4-diene-1-carboxylate (R04031, EC 4.2.1.113). Catalysed by o-succinylbenzoate synthase: K6T13_01840.
Step 5: 2-Succinylbenzoate <=> 2-Succinylbenzoyl-CoA. ATP + 2-Succinylbenzoate + CoA <=> AMP + Diphosphate + 2-Succinylbenzoyl-CoA (R04030, EC 6.2.1.26). Catalysed by o-succinylbenzoate---CoA ligase: K6T13_01835.
Step 6: 2-Succinylbenzoyl-CoA <=> 1,4-Dihydroxy-2-naphthoyl-CoA. 2-Succinylbenzoyl-CoA <=> 1,4-Dihydroxy-2-naphthoyl-CoA + H2O (R07263, EC 4.1.3.36). Catalysed by naphthoate synthase: K6T13_00880.
Step 7: 1,4-Dihydroxy-2-naphthoyl-CoA <=> 1,4-Dihydroxy-2-naphthoate. Reaction R07262. No gene is listed for this step.
Step 8: 1,4-Dihydroxy-2-naphthoate + all-trans-Polyprenyl diphosphate <=> Demethylmenaquinol. all-trans-Polyprenyl diphosphate + 1,4-Dihydroxy-2-naphthoate <=> Demethylmenaquinol + Diphosphate + CO2 (R10757, EC 2.5.1.74). Catalysed by 1,4-dihydroxy-2-naphthoate polyprenyltransferase: K6T13_01825.
Step 9: Demethylmenaquinol <=> Menaquinol. Demethylmenaquinol + S-Adenosyl-L-methionine <=> Menaquinol + S-Adenosyl-L-homocysteine (R09736, EC 2.1.1.163). Catalysed by demethylmenaquinone methyltransferase / 2-methoxy-6-polyprenyl-1,4-benzoquinol methylase: K6T13_01900.

[Reaction sequence 49 (genes listed for only part of it)]
Step 1: L-Aspartate <=> 4-Phospho-L-aspartate. Reaction R00480 (K6T13_01100), as in step 1 of reaction sequence 8.
Step 2: 4-Phospho-L-aspartate <=> L-Aspartate 4-semialdehyde. Reaction R02291 (K6T13_01105), as in step 2 of reaction sequence 8.
Step 3: L-Aspartate 4-semialdehyde <=> L-Homoserine. Reaction R01773 (K6T13_05745), as in step 3 of reaction sequence 13. Alternatively: Reaction R01775 (K6T13_05745), as in step 3 of reaction sequence 13.
Step 4: L-Homoserine <=> O-Succinyl-L-homoserine. Reaction R01777. No gene is listed for this step.
Step 5: O-Succinyl-L-homoserine <=> L-Cystathionine. O-Succinyl-L-homoserine + L-Cysteine <=> L-Cystathionine + Succinate (R03260, EC 2.5.1.48). Catalysed by cystathionine gamma-synthase: K6T13_11855, K6T13_13895.
Step 6: From the product of step 3: L-Homoserine <=> O-Phospho-L-homoserine. Reaction R01771 (thrB), as in step 4 of reaction sequence 13.
Step 7: O-Phospho-L-homoserine <=> L-Cystathionine. Reaction R13363. No gene is listed for this step.
Step 8: L-Cystathionine <=> L-Homocysteine. Reaction R01286. No gene is listed for this step.
Step 9: L-Homocysteine <=> L-Methionine. 5-Methyltetrahydrofolate + L-Homocysteine <=> Tetrahydrofolate + L-Methionine (R00946, EC 2.1.1.13). Catalysed by 5-methyltetrahydrofolate--homocysteine methyltransferase: metH (K6T13_08985).

[Reaction sequence 50 (genes listed for only part of it)]
Step 1: Phosphoenolpyruvate + D-Erythrose 4-phosphate <=> 2-Dehydro-3-deoxy-D-arabino-heptonate 7-phosphate. Phosphoenolpyruvate + D-Erythrose 4-phosphate + H2O <=> 2-Dehydro-3-deoxy-D-arabino-heptonate 7-phosphate + Orthophosphate (R01826, EC 2.5.1.54). Catalysed by 3-deoxy-7-phosphoheptulonate synthase: K6T13_10825; 3-deoxy-7-phosphoheptulonate synthase: aroF (K6T13_10810).
Step 2: 2-Dehydro-3-deoxy-D-arabino-heptonate 7-phosphate <=> 3-Dehydroquinate. 2-Dehydro-3-deoxy-D-arabino-heptonate 7-phosphate <=> 3-Dehydroquinate + Orthophosphate (R03083, EC 4.2.3.4). Catalysed by 3-dehydroquinate synthase: aroB (K6T13_07615).
Step 3: 3-Dehydroquinate <=> 3-Dehydroshikimate. 3-Dehydroquinate <=> 3-Dehydroshikimate + H2O (R03084, EC 4.2.1.10). Catalysed by 3-dehydroquinate dehydratase II: K6T13_07620.
Step 4: 3-Dehydroshikimate <=> Shikimate. Reaction R02413. No gene is listed for this step.
Step 5: Shikimate <=> Shikimate 3-phosphate. ATP + Shikimate <=> ADP + Shikimate 3-phosphate (R02412, EC 2.7.1.71). Catalysed by shikimate kinase: K6T13_07610.
Step 6: Shikimate 3-phosphate <=> 5-O-(1-Carboxyvinyl)-3-phosphoshikimate. Phosphoenolpyruvate + Shikimate 3-phosphate <=> Orthophosphate + 5-O-(1-Carboxyvinyl)-3-phosphoshikimate (R03460, EC 2.5.1.19). Catalysed by 3-phosphoshikimate 1-carboxyvinyltransferase: aroA (K6T13_05570).
Step 7: 5-O-(1-Carboxyvinyl)-3-phosphoshikimate <=> Chorismate. 5-O-(1-Carboxyvinyl)-3-phosphoshikimate <=> Chorismate + Orthophosphate (R01714, EC 4.2.3.5). Catalysed by chorismate synthase: aroC (K6T13_07605).

[Reaction sequence 51]
Step 1: Chorismate <=> Anthranilate. Chorismate + Ammonia <=> Anthranilate + Pyruvate + H2O (R00985, EC 4.1.3.27). Catalysed by anthranilate synthase component II: K6T13_16400. Alternatively: Chorismate + L-Glutamine <=> Anthranilate + Pyruvate + L-Glutamate (R00986, EC 4.1.3.27). Catalysed by anthranilate synthase component II: K6T13_16400.
Step 2: Anthranilate <=> N-(5-Phospho-D-ribosyl)anthranilate. N-(5-Phospho-D-ribosyl)anthranilate + Diphosphate <=> Anthranilate + 5-Phospho-alpha-D-ribose 1-diphosphate (R01073, EC 2.4.2.18). Catalysed by anthranilate phosphoribosyltransferase: trpD (K6T13_11045).
Step 3: N-(5-Phospho-D-ribosyl)anthranilate <=> 1-(2-Carboxyphenylamino)-1-deoxy-D-ribulose 5-phosphate (R03509, EC 5.3.1.24). Catalysed by phosphoribosyl isomerase A: priA.
Step 4: 1-(2-Carboxyphenylamino)-1-deoxy-D-ribulose 5-phosphate <=> Indoleglycerol phosphate. 1-(2-Carboxyphenylamino)-1-deoxy-D-ribulose 5-phosphate <=> Indoleglycerol phosphate + CO2 + H2O (R03508, EC 4.1.1.48). Catalysed by indole-3-glycerol phosphate synthase: trpC (K6T13_10460).
Step 5: Indoleglycerol phosphate <=> L-Tryptophan. L-Serine + Indoleglycerol phosphate <=> L-Tryptophan + D-Glyceraldehyde 3-phosphate + H2O (R02722, EC 4.2.1.20). Catalysed by tryptophan synthase alpha chain: trpA (K6T13_10450); tryptophan synthase beta chain: trpB (K6T13_10455).

[Reaction sequence 52 (genes listed for only part of it)]
Step 1: Glycine <=> L-Serine. Reaction R00945 (K6T13_07240), as in step 1 of reaction sequence 21.
Step 2: L-Serine <=> Hydroxypyruvate. L-Serine + Glyoxylate <=> Hydroxypyruvate + Glycine (R00588, EC 2.6.1.45). Catalysed by alanine-glyoxylate transaminase / serine-glyoxylate transaminase / serine-pyruvate transaminase: K6T13_11755.
Step 3: Hydroxypyruvate <=> D-Glycerate. Reaction R01388. No gene is listed for this step.
Step 4: D-Glycerate <=> 2-Phospho-D-glycerate. D-Glycerate + ATP <=> 2-Phospho-D-glycerate + ADP (R08572, EC 2.7.1.165). Catalysed by glycerate 2-kinase: K6T13_02805, K6T13_11130.
Step 5: 2-Phospho-D-glycerate <=> Phosphoenolpyruvate. Reaction R00658 (eno), as in step 9 of reaction sequence 7.
Step 6: Phosphoenolpyruvate <=> Oxaloacetate. Reaction R00345. No gene is listed for this step.
Step 7: Oxaloacetate <=> (S)-Malate. Reaction R00342 (K6T13_04165), as in step 10 of reaction sequence 1.
Step 8: (S)-Malate <=> L-Malyl-CoA. Reaction R01256. No gene is listed for this step.
Step 9: L-Malyl-CoA <=> Glyoxylate. L-Malyl-CoA <=> Acetyl-CoA + Glyoxylate (R00473, EC 4.1.3.24). Catalysed by malyl-CoA/(S)-citramalyl-CoA lyase: K6T13_15930.
Step 10: Glyoxylate <=> Glycine. Reaction R00588 (K6T13_11755), as in step 2 of reaction sequence 52.

[Reaction sequence 53]
Step 1: UDP <=> dUDP. Reaction R02018 (K6T13_03015), as in step 7 of reaction sequence 43.
Step 2: dUDP <=> dUTP. Reaction R02331 (ndk), as in step 8 of reaction sequence 43.
Step 3: dUTP <=> dUMP. dUTP + H2O <=> dUMP + Diphosphate (R02100, EC 3.6.1.23). Catalysed by dUTP diphosphatase: dut (K6T13_10010).
Step 4: dUMP <=> dTMP. dUMP + 5,10-Methylenetetrahydrofolate <=> Dihydrofolate + dTMP (R02101, EC 2.1.1.45). Catalysed by thymidylate synthase: K6T13_06975.
Step 5: dTMP <=> dTDP. ATP + dTMP <=> ADP + dTDP (R02094, EC 2.7.4.9). Catalysed by dTMP kinase: tmk (K6T13_01355).
Step 6: dTDP <=> dTTP. ATP + dTDP <=> ADP + dTTP (R02093, EC 2.7.4.6). Catalysed by nucleoside-diphosphate kinase: ndk.

[Reaction sequence 54]
Step 1: Xanthine <=> Urate. Reaction R02103 (K6T13_03990, K6T13_03995), as in step 7 of reaction sequence 14.
Step 2: Urate <=> 5-Hydroxyisourate. Urate + Oxygen + H2O <=> 5-Hydroxyisourate + Hydrogen peroxide (R02106, EC 1.7.3.3). Catalysed by urate oxidase: pucL (K6T13_03965).
Step 3: 5-Hydroxyisourate <=> 5-Hydroxy-2-oxo-4-ureido-2,5-dihydro-1H-imidazole-5-carboxylate. 5-Hydroxyisourate + H2O <=> 5-Hydroxy-2-oxo-4-ureido-2,5-dihydro-1H-imidazole-5-carboxylate (R06601, EC 3.5.2.17). Catalysed by 5-hydroxyisourate hydrolase: uraH (K6T13_03975).
Step 4: 5-Hydroxy-2-oxo-4-ureido-2,5-dihydro-1H-imidazole-5-carboxylate <=> (S)-Allantoin. 5-Hydroxy-2-oxo-4-ureido-2,5-dihydro-1H-imidazole-5-carboxylate <=> (S)-Allantoin + CO2 (R06604, EC 4.1.1.97). Catalysed by 2-oxo-4-hydroxy-4-carboxy-5-ureidoimidazoline decarboxylase: uraD (K6T13_03970).

Name of this pathway: Metabolic pathways - Nocardioides coralli
KEGG pathway ncq01100
